One subsystem of EMBL GEMs Anaerococcus prevotii DSM 20548, a genome-scale metabolic model of Anaerococcus prevotii DSM 20548: 40 reactions and 21 genes.
The model file names no subsystems; reactions are grouped by the subsystem or pathway that their identifiers have in BiGG, VMH, KEGG or MetaCyc, so a group may be only a fragment of its pathway.

- Acetoacetate [extracellular space] + H+ [extracellular space] <-> Acetoacetate [cytosol] + H+ [cytosol]. Acetoacetate transport via proton symport, no gene assigned.
- Acetaldehyde [extracellular space] <-> Acetaldehyde [cytosol]. Acetaldehyde reversible transport, spontaneous (no gene).
- Phosphoenolpyruvate [cytosol] + N-Acetyl-D-mannosamine [extracellular space] -> N-Acetyl-D-mannosamine 6-phosphate [cytosol] + Pyruvate [cytosol]. N-acetyl-D-mannosamine transport via PTS, encoded by WP_015777166.1 and WP_015777167.1 and WP_015777168.1 and WP_015777813.1 and WP_015777814.1.
- L-Alanine [extracellular space] + H+ [extracellular space] <-> L-Alanine [cytosol] + H+ [cytosol]. L alanine reversible transport via proton symport, encoded by WP_012803571.1 or WP_015778432.1 or WP_015778611.1.
- L-Alanine [extracellular space] + Sodium [extracellular space] -> L-Alanine [cytosol] + Sodium [cytosol]. Alanine-Sodium symporter, encoded by WP_015778611.1.
- L-Aspartate [extracellular space] + 2 H+ [extracellular space] -> L-Aspartate [cytosol] + 2 H+ [cytosol]. Aspartate transport via proton symport (2 H), encoded by WP_015777994.1.
- Benzoate [extracellular space] <-> Benzoate [cytosol]. Benzoate transport (diffusion), spontaneous (no gene).
- 1,5-Diaminopentane [cytosol] + H+ [extracellular space] + L-Lysine [extracellular space] -> H+ [cytosol] + L-Lysine [cytosol] + 1,5-Diaminopentane [extracellular space]. Lysine/Cadaverine antiporter, no gene assigned.
- L-Lysine [extracellular space] <-> L-Lysine [cytosol]. LYStiDF, no gene assigned.
- CO2 [extracellular space] <-> CO2 [cytosol]. CO2 transporter via diffusion, spontaneous (no gene).
- Deoxyadenosine [extracellular space] + H+ [extracellular space] -> Deoxyadenosine [cytosol] + H+ [cytosol]. Deoxyadenosine transport in via proton symport, encoded by WP_012803512.1.
- ATP [cytosol] + H2O [cytosol] + Meso-2,6-Diaminoheptanedioate [extracellular space] -> Meso-2,6-Diaminoheptanedioate [cytosol] + ADP [cytosol] + H+ [cytosol] + Phosphate [cytosol]. M-diaminopimelic acid ABC transport, no gene assigned.
- Deoxycytidine [extracellular space] + H+ [extracellular space] -> Deoxycytidine [cytosol] + H+ [cytosol]. Deoxycytidine transport in via proton symport, encoded by WP_012803512.1.
- ATP [cytosol] + H2O [cytosol] + Deoxyribose [extracellular space] -> ADP [cytosol] + H+ [cytosol] + Phosphate [cytosol] + Deoxyribose [cytosol]. Deoxyribose transport via ABC system, encoded by WP_015778535.1 and WP_015778536.1 and WP_015778537.1 and WP_015778538.1.
- Deoxyuridine [extracellular space] + H+ [extracellular space] -> Deoxyuridine [cytosol] + H+ [cytosol]. Deoxyuridine transport in via proton symport, encoded by WP_012803512.1.
- Phosphoenolpyruvate [cytosol] + D-Fructose [extracellular space] -> D-Fructose 6-phosphate [cytosol] + Pyruvate [cytosol]. Fructose transport via PEP:Pyr PTS (f6p generating), encoded by WP_015777166.1 and WP_015777167.1 and WP_015777168.1 and WP_015777813.1 and WP_015777814.1.
- Fumarate [extracellular space] + 2 H+ [extracellular space] -> Fumarate [cytosol] + 2 H+ [cytosol]. Fumarate transport via proton symport (2 H), encoded by WP_015777994.1.
- D-Glyceraldehyde [extracellular space] <-> D-Glyceraldehyde [cytosol]. Glyceraldehyde facilitated diffusion, encoded by WP_015777258.1.
- Glycerol [cytosol] <-> Glycerol [extracellular space]. Glycerol transport via channel, encoded by WP_015777258.1.
- Glycine [extracellular space] + H+ [extracellular space] <-> Glycine [cytosol] + H+ [cytosol]. Glycine reversible transport via proton symport, encoded by WP_015778432.1 or WP_015778611.1.
- Reduced glutathione [extracellular space] -> Reduced glutathione [cytosol]. Glutathione transport, no gene assigned.
- H2O [extracellular space] <-> H2O [cytosol]. H2O transport via diffusion, spontaneous (no gene).
- Hydrogen sulfide [extracellular space] <-> Hydrogen sulfide [cytosol]. H2St, spontaneous (no gene).
- H+ [extracellular space] + Potassium [extracellular space] -> H+ [cytosol] + Potassium [cytosol]. Potassium reversible transport  via proton symport, encoded by WP_012803593.1 or WP_015778319.1.
- H+ [extracellular space] + Lactose [extracellular space] <-> H+ [cytosol] + Lactose [cytosol]. Lactose transport via proton symport, no gene assigned.
- 2 H+ [extracellular space] + L-Malate [extracellular space] -> 2 H+ [cytosol] + L-Malate [cytosol]. Malate transport via proton symport (2 H), encoded by WP_015777994.1.
- H+ [extracellular space] + Melibiose [extracellular space] -> H+ [cytosol] + Melibiose [cytosol]. Melibiose transport in via symport, encoded by WP_012803544.1.
- Nicotinate [extracellular space] -> Nicotinate [cytosol]. Nicotinic acid transport, no gene assigned.
- Sodium [cytosol] + H+ [extracellular space] -> H+ [cytosol] + Sodium [extracellular space]. Sodium proton antiporter  HNA is 11, encoded by WP_015778321.1 or WP_015778495.1.
- Ammonium [extracellular space] <-> Ammonium [cytosol]. Ammonia reversible transport, spontaneous (no gene).
- O2 [extracellular space] <-> O2 [cytosol]. O2 transport  diffusion, spontaneous (no gene).
- Sodium [extracellular space] + (R)-Pantothenate [extracellular space] <-> Sodium [cytosol] + (R)-Pantothenate [cytosol]. Pantothenate sodium symporter, no gene assigned.
- Sodium [extracellular space] + L-Serine [extracellular space] -> Sodium [cytosol] + L-Serine [cytosol]. L-serine via sodium symport, encoded by WP_012803568.1.
- Spermidine [cytosol] + H+ [extracellular space] -> H+ [cytosol] + Spermidine [extracellular space]. Spermidine transport out via proton antiport, no gene assigned.
- 2 H+ [extracellular space] + Succinate [extracellular space] -> 2 H+ [cytosol] + Succinate [cytosol]. Succinate transport via proton symport (2 H), encoded by WP_015777994.1.
- H+ [extracellular space] + Succinate [extracellular space] <-> H+ [cytosol] + Succinate [cytosol]. Succinate transport via proton symport, no gene assigned.
- H+ [extracellular space] + Thiamin [extracellular space] -> H+ [cytosol] + Thiamin [cytosol]. Thiamine transport in via proton symport, no gene assigned.
- Sodium [extracellular space] + L-Threonine [extracellular space] -> Sodium [cytosol] + L-Threonine [cytosol]. L-threonine  via sodium symport, encoded by WP_012803568.1.
- Urea [extracellular space] <-> Urea [cytosol]. Urea transport via facilitate diffusion, encoded by WP_015777258.1.
- H+ [extracellular space] + Uridine [extracellular space] -> H+ [cytosol] + Uridine [cytosol]. Uridine transport in via proton symport, encoded by WP_012803512.1.

Genes: WP_015777166.1, WP_015777167.1, WP_015777168.1, WP_015777813.1, WP_015777814.1, WP_012803571.1, WP_015778432.1, WP_015778611.1, WP_015777994.1, WP_012803512.1, WP_015778535.1, WP_015778536.1, WP_015778537.1, WP_015778538.1, WP_015777258.1, WP_012803593.1, WP_015778319.1, WP_012803544.1, WP_015778321.1, WP_015778495.1, WP_012803568.1

Subsystem: Transport, extracellular